A KEGG organism pathway
Organism: Klebsiella pneumoniae subsp. pneumoniae KPNIH31 (Prokaryotes > Bacteria > Enterobacteria > Klebsiella)
Derived from the reference map by orthology, which does not show that the pathway is active here.

[Reaction sequence 1]
1) Phenylacetic acid => Phenylacetyl-CoA. ATP + Phenylacetic acid + CoA <=> AMP + Diphosphate + Phenylacetyl-CoA (R02539, EC 6.2.1.30). Catalysed by phenylacetate-CoA ligase: KPNIH31_11450.
2) Phenylacetyl-CoA => 2-(1,2-Epoxy-1,2-dihydrophenyl)acetyl-CoA. Phenylacetyl-CoA + Oxygen + NADPH + H+ <=> 2-(1,2-Epoxy-1,2-dihydrophenyl)acetyl-CoA + H2O + NADP+ (R09838, EC 1.14.13.149). Catalysed by ring-1,2-phenylacetyl-CoA epoxidase subunit PaaA: paaA (KPNIH31_11400); ring-1,2-phenylacetyl-CoA epoxidase subunit PaaB: paaB (KPNIH31_11405); ring-1,2-phenylacetyl-CoA epoxidase subunit PaaC: KPNIH31_11410; ring-1,2-phenylacetyl-CoA epoxidase subunit PaaD: KPNIH31_11415; ring-1,2-phenylacetyl-CoA epoxidase subunit PaaE: KPNIH31_11420.
3) 2-(1,2-Epoxy-1,2-dihydrophenyl)acetyl-CoA <=> 2-Oxepin-2(3H)-ylideneacetyl-CoA (R09837, EC 5.3.3.18). Catalysed by 2-(1,2-epoxy-1,2-dihydrophenyl)acetyl-CoA isomerase: KPNIH31_11430.
4) 2-Oxepin-2(3H)-ylideneacetyl-CoA => 3-Oxo-5,6-dehydrosuberyl-CoA semialdehyde. 2-Oxepin-2(3H)-ylideneacetyl-CoA + H2O <=> 3-Oxo-5,6-dehydrosuberyl-CoA semialdehyde (R09836, EC 3.3.2.12). Catalysed by oxepin-CoA hydrolase / 3-oxo-5,6-dehydrosuberyl-CoA semialdehyde dehydrogenase: KPNIH31_11395.
5) 3-Oxo-5,6-dehydrosuberyl-CoA semialdehyde => 3-Oxo-5,6-dehydrosuberyl-CoA. 3-Oxo-5,6-dehydrosuberyl-CoA semialdehyde + NADP+ + H2O <=> 3-Oxo-5,6-dehydrosuberyl-CoA + NADPH + H+ (R09820, EC 1.2.1.91). Catalysed by oxepin-CoA hydrolase / 3-oxo-5,6-dehydrosuberyl-CoA semialdehyde dehydrogenase: KPNIH31_11395.
6) 3-Oxo-5,6-dehydrosuberyl-CoA => 5-Carboxy-2-pentenoyl-CoA. 3-Oxo-5,6-dehydrosuberyl-CoA + CoA <=> 5-Carboxy-2-pentenoyl-CoA + Acetyl-CoA (R09839, EC 2.3.1.223). Catalysed by 3-oxo-5,6-didehydrosuberyl-CoA/3-oxoadipyl-CoA thiolase: KPNIH31_11445; 2-(1,2-epoxy-1,2-dihydrophenyl)acetyl-CoA isomerase: KPNIH31_11430.
7) 5-Carboxy-2-pentenoyl-CoA => (3S)-3-Hydroxyadipyl-CoA. 5-Carboxy-2-pentenoyl-CoA + H2O <=> (3S)-3-Hydroxyadipyl-CoA (R06942, EC 4.2.1.17). Catalysed by enoyl-CoA hydratase: KPNIH31_11425.
8) (3S)-3-Hydroxyadipyl-CoA => 3-Oxoadipyl-CoA. (3S)-3-Hydroxyadipyl-CoA + NAD+ <=> 3-Oxoadipyl-CoA + NADH + H+ (R06941, EC 1.1.1.157). Catalysed by 3-hydroxybutyryl-CoA dehydrogenase: KPNIH31_11435.
9) 3-Oxoadipyl-CoA => Succinyl-CoA. Succinyl-CoA + Acetyl-CoA <=> CoA + 3-Oxoadipyl-CoA (R00829, EC 2.3.1.174). Catalysed by 3-oxo-5,6-didehydrosuberyl-CoA/3-oxoadipyl-CoA thiolase: KPNIH31_11445.

[Reaction sequence 2 (genes listed for only part of it)]
1) trans-Cinnamate => cis-3-(3-Carboxyethenyl)-3,5-cyclohexadiene-1,2-diol. trans-Cinnamate + Oxygen + NADH + H+ <=> cis-3-(3-Carboxyethenyl)-3,5-cyclohexadiene-1,2-diol + NAD+ (R06783, EC 1.14.12.19). Catalysed by 3-phenylpropionate/trans-cinnamate dioxygenase ferredoxin reductase component: KPNIH31_21580.
2) cis-3-(3-Carboxyethenyl)-3,5-cyclohexadiene-1,2-diol => trans-2,3-Dihydroxycinnamate. Reaction R06785. No gene is listed for this step.
3) From the substrate of step 1: trans-Cinnamate => trans-3-Hydroxycinnamate. Reaction R06781. No gene is listed for this step.
4) trans-3-Hydroxycinnamate => trans-2,3-Dihydroxycinnamate. trans-3-Hydroxycinnamate + Oxygen + NADH + H+ <=> trans-2,3-Dihydroxycinnamate + H2O + NAD+ (R06787, EC 1.14.13.127). Catalysed by 3-(3-hydroxy-phenyl)propionate hydroxylase: mhpA (KPNIH31_14660).
5) trans-2,3-Dihydroxycinnamate => 2-Hydroxy-6-ketononatrienedioate. trans-2,3-Dihydroxycinnamate + Oxygen <=> 2-Hydroxy-6-ketononatrienedioate (R06788, EC 1.13.11.16). Catalysed by 2,3-dihydroxyphenylpropionate 1,2-dioxygenase: mhpB (KPNIH31_14655).
6) 2-Hydroxy-6-ketononatrienedioate => 2-Hydroxy-2,4-pentadienoate. 2-Hydroxy-6-ketononatrienedioate + H2O <=> 2-Hydroxy-2,4-pentadienoate + Fumarate (R06789, EC 3.7.1.14). Catalysed by 2-hydroxy-6-oxonona-2,4-dienedioate hydrolase: KPNIH31_14650.
7) 2-Hydroxy-2,4-pentadienoate => 4-Hydroxy-2-oxopentanoate. 2-Hydroxy-2,4-pentadienoate + H2O <=> 4-Hydroxy-2-oxopentanoate (R02601, EC 4.2.1.80). Catalysed by 2-keto-4-pentenoate hydratase: KPNIH31_14645.
8) 4-Hydroxy-2-oxopentanoate => Acetaldehyde. Acetaldehyde + Pyruvate <=> 4-Hydroxy-2-oxopentanoate (R00750, EC 4.1.3.39). Catalysed by 4-hydroxy 2-oxovalerate aldolase: KPNIH31_14635.
9) Acetaldehyde <=> Acetyl-CoA. Acetaldehyde + CoA + NAD+ <=> Acetyl-CoA + NADH + H+ (R00228, EC 1.2.1.10). Catalysed by acetaldehyde dehydrogenase: KPNIH31_14640.

[Further reactions]
- 3-(2,3-Dihydroxyphenyl)propanoate => 2-Hydroxy-6-oxonona-2,4-diene-1,9-dioate. 3-(2,3-Dihydroxyphenyl)propanoate + Oxygen <=> 2-Hydroxy-6-oxonona-2,4-diene-1,9-dioate (R04376, EC 1.13.11.16). Catalysed by 2,3-dihydroxyphenylpropionate 1,2-dioxygenase: mhpB.
- 2-Hydroxy-6-oxonona-2,4-diene-1,9-dioate => Succinate + 2-Hydroxy-2,4-pentadienoate. 2-Hydroxy-2,4-pentadienoate + Succinate <=> 2-Hydroxy-6-oxonona-2,4-diene-1,9-dioate + H2O (R02603, EC 3.7.1.14). Catalysed by 2-hydroxy-6-oxonona-2,4-dienedioate hydrolase: KPNIH31_14650.
- 3-(3-Hydroxyphenyl)propanoic acid => 3-(2,3-Dihydroxyphenyl)propanoate. 3-(3-Hydroxyphenyl)propanoic acid + Oxygen + NADH + H+ <=> 3-(2,3-Dihydroxyphenyl)propanoate + H2O + NAD+ (R06786, EC 1.14.13.127). Catalysed by 3-(3-hydroxy-phenyl)propionate hydroxylase: mhpA.
- Phenylpropanoate => cis-3-(Carboxy-ethyl)-3,5-cyclo-hexadiene-1,2-diol. Phenylpropanoate + Oxygen + NADH + H+ <=> cis-3-(Carboxy-ethyl)-3,5-cyclo-hexadiene-1,2-diol + NAD+ (R06782, EC 1.14.12.19). Catalysed by 3-phenylpropionate/trans-cinnamate dioxygenase ferredoxin reductase component: KPNIH31_21580.
- Phenylacetyl-CoA => Phenylacetic acid. Phenylacetyl-CoA + H2O <=> Phenylacetic acid + CoA (R09840, EC 3.1.2.-). Catalysed by acyl-CoA thioesterase: KPNIH31_11440.
- Phenyllactate <=> Phenylpyruvate. Phenyllactate + NAD+ <=> Phenylpyruvate + NADH + H+ (R01370, EC 1.1.1.237). Catalysed by hydroxycarboxylate dehydrogenase B: KPNIH31_14490.
- Phenylpyruvate <=> L-Phenylalanine. L-Phenylalanine + 2-Oxoglutarate <=> Phenylpyruvate + L-Glutamate (R00694, EC 2.6.1.1, 2.6.1.57, 2.6.1.9). Catalysed by aspartate aminotransferase: KPNIH31_09085; histidinol-phosphate aminotransferase: KPNIH31_16850; aromatic-amino-acid transaminase: KPNIH31_01530, KPNIH31_11210.
- D-Phenylalanine => Phenylpyruvate. D-Phenylalanine + H2O + Quinone <=> Phenylpyruvate + Ammonia + Hydroquinone (R01374, EC 1.4.5.1). Catalysed by D-amino-acid dehydrogenase: KPNIH31_14945, KPNIH31_15930.
- Phenylacetaldehyde <=> Phenylacetic acid. Phenylacetaldehyde + NAD+ + H2O <=> Phenylacetic acid + NADH + H+ (R02536, EC 1.2.1.39). Catalysed by phenylacetaldehyde dehydrogenase: KPNIH31_06900, KPNIH31_11325.
- L-Phenylalanine => N-Acetyl-L-phenylalanine. Acetyl-CoA + L-Phenylalanine <=> CoA + N-Acetyl-L-phenylalanine (R00693, EC 2.3.1.53). Catalysed by L-phenylalanine/L-methionine N-acetyltransferase: KPNIH31_24065.
- L-Phenylalanine => 2-Phenylacetamide. L-Phenylalanine + Oxygen <=> 2-Phenylacetamide + CO2 (R00698, EC 1.11.1.21). Catalysed by catalase-peroxidase: KPNIH31_13260.
- Phenethylamine <=> Phenylacetaldehyde. Phenethylamine + Oxygen + H2O <=> Phenylacetaldehyde + Ammonia + Hydrogen peroxide (R02613, EC 1.4.3.21). Catalysed by primary-amine oxidase: tynA (KPNIH31_11390).
- Phenyllactate <=> Phenylpyruvate. Phenyllactate + NADP+ <=> Phenylpyruvate + NADPH + H+ (R01371, EC 1.1.1.237). Catalysed by hydroxycarboxylate dehydrogenase B: KPNIH31_14490.
- Phenylethyl alcohol <=> Phenylacetaldehyde. Phenylethyl alcohol + NAD+ <=> Phenylacetaldehyde + NADH + H+ (R02611, EC 1.1.1.90). Catalysed by aryl-alcohol dehydrogenase: KPNIH31_13930.

[Compounds on the reference map, across all species]
Pyruvate; Acetyl-CoA; Succinate; L-Phenylalanine; L-Tyrosine; Acetaldehyde; Succinyl-CoA; Fumarate; Phenylpyruvate; trans-Cinnamate; Benzoyl-CoA; Phenylacetyl-CoA; 2-Hydroxy-2,4-pentadienoate; Phenylacetaldehyde; 4-Hydroxyphenylacetate; 3-(2-Hydroxyphenyl)propanoate; trans-2-Hydroxycinnamate; alpha-Oxo-benzeneacetic acid; 3-Oxoadipyl-CoA; D-Phenylalanine; 2-Phenylacetamide; 2-Hydroxy-3-phenylpropenoate; N-Acetyl-L-phenylalanine; 4-Hydroxy-2-oxopentanoate; 3-(2,3-Dihydroxyphenyl)propanoate; Phenylacetylglutamine; 2-Hydroxy-6-oxonona-2,4-diene-1,9-dioate; Phenethylamine; 3-Hydroxyphenylacetate; Phenylacetylglycine; Phenyllactate; Phenylpropanoate; 2-Hydroxyphenylacetate; Phenylethyl alcohol; 2,6-Dihydroxyphenylacetate; Phenylacetic acid; 3-(3-Hydroxyphenyl)propanoic acid; cis-3-(Carboxy-ethyl)-3,5-cyclo-hexadiene-1,2-diol; trans-3-Hydroxycinnamate; cis-3-(3-Carboxyethenyl)-3,5-cyclohexadiene-1,2-diol; trans-2,3-Dihydroxycinnamate; 2-Hydroxy-6-ketononatrienedioate; 5-Carboxy-2-pentenoyl-CoA; (3S)-3-Hydroxyadipyl-CoA; Phenylglyoxylyl-CoA; 3-Oxo-5,6-dehydrosuberyl-CoA; 3-Oxo-5,6-dehydrosuberyl-CoA semialdehyde; 2-Oxepin-2(3H)-ylideneacetyl-CoA; 2-(1,2-Epoxy-1,2-dihydrophenyl)acetyl-CoA

Name of this pathway: Phenylalanine metabolism - Klebsiella pneumoniae subsp. pneumoniae KPNIH31
KEGG pathway kpy00360
Class: Metabolism > Amino acid metabolism

[Modules complete in this genome]
- Trans-cinnamate degradation, trans-cinnamate => acetyl-CoA (M00545)
- Phenylacetate degradation, phenylaxetate => acetyl-CoA/succinyl-CoA (M00878)

[Related pathways]
- Glycolysis / Gluconeogenesis; Citrate cycle (TCA cycle); Tyrosine metabolism; Benzoate degradation; Phenylalanine, tyrosine and tryptophan biosynthesis; Styrene degradation
